Fatty acid degradation in Anaeromyxobacter dehalogenans (strain 2CP-1 / ATCC BAA-258)
Subsystem of Path2Models BMID000000140385, a genome-scale metabolic model of Anaeromyxobacter dehalogenans (strain 2CP-1 / ATCC BAA-258). It holds 28 reactions and 21 genes.
The model assigns no subsystems; reactions are grouped by the KEGG pathway of their KEGG reaction, so a group may be only a fragment of its pathway. Arrows are two-way because the pipeline did not curate directions.

reaction | equation | compartment | EC | gene rule | PMID
MNXR348_i: myristoyl-CoA:acetylCoA C-myristoyltransferase | CoA + 3-oxopalmitoyl-CoA(4-) <-> acetyl-CoA(4-) + myristoyl-CoA(4-) | intracellular | 2.3.1.155, 2.3.1.16, 2.3.1.9 | A2cp1_0080 or A2cp1_0389 or A2cp1_0436 | -
MNXR347_i: Lauroyl-CoA:acetyl-CoA C-acyltransferase | CoA + 3-oxotetradecanoyl-CoA <-> acetyl-CoA(4-) + lauroyl-CoA(4-) | intracellular | 2.3.1.155, 2.3.1.16, 2.3.1.9 | A2cp1_0080 or A2cp1_0389 or A2cp1_0436 | -
MNXR346_i: Decanoyl-CoA:acetyl-CoA C-acyltransferase | CoA + 3-oxolauroyl-CoA <-> acetyl-CoA(4-) + decanoyl-CoA | intracellular | 2.3.1.155, 2.3.1.16, 2.3.1.9 | A2cp1_0080 or A2cp1_0389 or A2cp1_0436 | -
MNXR345_i: Octanoyl-CoA:acetyl-CoA C-acyltransferase | CoA + 3-oxodecanoyl-CoA <-> acetyl-CoA(4-) + octanoyl-CoA(4-) | intracellular | 2.3.1.155, 2.3.1.16, 2.3.1.9 | A2cp1_0080 or A2cp1_0389 or A2cp1_0436 | -
MNXR344_i: Hexanoyl-CoA:acetyl-CoA C-acyltransferase | CoA + 3-oxooctanoyl-CoA <-> acetyl-CoA(4-) + hexanoyl-CoA | intracellular | 2.3.1.155, 2.3.1.16, 2.3.1.9 | A2cp1_0080 or A2cp1_0389 or A2cp1_0436 | -
MNXR343_i: butanoyl-CoA:acetyl-CoA C-butanoyltransferase | CoA + 3-oxohexanoyl-CoA <-> acetyl-CoA(4-) + butanoyl-CoA | intracellular | 2.3.1.155, 2.3.1.16, 2.3.1.9 | A2cp1_0080 or A2cp1_1594 or A2cp1_0389 or A2cp1_0436 | -
MNXR341_i: Acetyl-CoA:acetyl-CoA C-acetyltransferase | CoA + acetoacetyl-CoA(4-) <-> 2 acetyl-CoA(4-) | intracellular | 2.3.1.16, 2.3.1.9 | A2cp1_1594 | -
MNXR54960_i: Butanoyl-CoA:oxygen 2-oxidoreductase | H(+) + crotonoyl-CoA(4-) + FADH2 <-> H(+) + butanoyl-CoA + FAD | intracellular | 1.3.3.6, 1.3.8.1, 1.3.8.7, 1.3.99.-, 1.3.99.2, 1.3.99.3 | A2cp1_2281 | -
MNXR54961_i: Hexanoyl-CoA:(acceptor) 2,3-oxidoreductase | H(+) + FADH2 + trans-hex-2-enoyl-CoA <-> H(+) + hexanoyl-CoA + FAD | intracellular | 1.3.3.6, 1.3.8.1, 1.3.8.7, 1.3.8.8, 1.3.99.-, 1.3.99.13, 1.3.99.2, 1.3.99.3 | A2cp1_2281 | -
MNXR1863_i: (S)-3-Hydroxybutanoyl-CoA hydro-lyase | H2O + crotonoyl-CoA(4-) <-> (S)-3-hydroxybutanoyl-CoA(4-) | intracellular | 4.2.1.-, 4.2.1.116, 4.2.1.17, 4.2.1.55 | A2cp1_0437 or A2cp1_2280 or MetaCyc_GH35_2114_MONOMER or MetaCyc_GH35_2303_MONOMER or MetaCyc_GH35_2324_MONOMER or MetaCyc_GH35_3937_MONOMER | -
MNXR2899_i: (S)-3-Hydroxybutanoyl-CoA:NAD+ oxidoreductase | H(+) + NADH(2-) + acetoacetyl-CoA(4-) <-> (S)-3-hydroxybutanoyl-CoA(4-) + NAD(+) | intracellular | 1.1.1.157, 1.1.1.211, 1.1.1.35 | A2cp1_0388 or A2cp1_0437 or A2cp1_2279 | -
MNXR6494_i: (S)-3-Hydroxybutanoyl-CoA 3-epimerase | (R)-3-hydroxybutanoyl-CoA(4-) <-> (S)-3-hydroxybutanoyl-CoA(4-) | intracellular | 5.1.2.3 | A2cp1_0437 | -
MNXR2901_i: (S)-hydroxyhexanoyl-CoA:NAD+ oxidoreductase | H(+) + NADH(2-) + 3-oxohexanoyl-CoA <-> (S)-3-hydroxyhexanoyl-CoA + NAD(+) | intracellular | 1.1.1.211, 1.1.1.35 | A2cp1_0388 or A2cp1_0437 | -
MNXR1866_i: (S)-Hydroxyhexanoyl-CoA hydro-lyase | H2O + trans-hex-2-enoyl-CoA <-> (S)-3-hydroxyhexanoyl-CoA | intracellular | 4.2.1.-, 4.2.1.17, 4.2.1.74 | A2cp1_0437 | -
MNXR2902_i: (S)-hydroxyoctanoyl-CoA:NAD+ oxidoreductase | H(+) + NADH(2-) + 3-oxooctanoyl-CoA <-> (S)-3-hydroxyoctanoyl-CoA + NAD(+) | intracellular | 1.1.1.211, 1.1.1.35 | A2cp1_0388 or A2cp1_0437 | -
MNXR1867_i: (S)-Hydroxyoctanoyl-CoA hydro-lyase | H2O + trans-oct-2-enoyl-CoA <-> (S)-3-hydroxyoctanoyl-CoA | intracellular | 4.2.1.17, 4.2.1.74 | A2cp1_0437 | -
MNXR2903_i: (S)-hydroxydecanoyl-CoA:NAD+ oxidoreductase | H(+) + NADH(2-) + 3-oxodecanoyl-CoA <-> (S)-3-hydroxydecanoyl-CoA + NAD(+) | intracellular | 1.1.1.211, 1.1.1.35 | A2cp1_0388 or A2cp1_0437 | -
MNXR1868_i: (S)-Hydroxydecanoyl-CoA hydro-lyase | H2O + trans-dec-2-enoyl-CoA <-> (S)-3-hydroxydecanoyl-CoA | intracellular | 4.2.1.17, 4.2.1.74 | A2cp1_0437 or MetaCyc_GH35_2114_MONOMER or MetaCyc_GH35_2303_MONOMER or MetaCyc_GH35_2324_MONOMER or MetaCyc_GH35_3937_MONOMER | -
MNXR2904_i: (S)-3-hydroxydodecanoyl-CoA:NAD+ oxidoreductase | H(+) + NADH(2-) + 3-oxolauroyl-CoA <-> (S)-3-hydroxylauroyl-CoA + NAD(+) | intracellular | 1.1.1.211, 1.1.1.35 | A2cp1_0388 or A2cp1_0437 | -
MNXR1869_i: (S)-3-Hydroxydodecanoyl-CoA hydro-lyase | H2O + trans-dodec-2-enoyl-CoA(4-) <-> (S)-3-hydroxylauroyl-CoA | intracellular | 4.2.1.17, 4.2.1.74 | A2cp1_0437 | -
MNXR5765_i: primary_alcohol:NAD+ oxidoreductase | H(+) + NADH(2-) + aldehyde <-> NAD(+) + a primary alcohol | intracellular | 1.1.1.1, 1.1.1.71 | A2cp1_2529 or MetaCyc_GH35_2560_MONOMER | -
MNXR2905_i: (S)-3-Hydroxytetradecanoyl-CoA:NAD+ oxidoreductase | H(+) + NADH(2-) + 3-oxotetradecanoyl-CoA <-> (S)-3-hydroxytetradecanoyl-CoA + NAD(+) | intracellular | 1.1.1.211, 1.1.1.35 | A2cp1_0388 or A2cp1_0437 | -
MNXR1870_i: (S)-3-Hydroxytetradecanoyl-CoA hydro-lyase | H2O + trans-tetradec-2-enoyl-CoA <-> (S)-3-hydroxytetradecanoyl-CoA | intracellular | 4.2.1.17, 4.2.1.74 | A2cp1_0437 | -
MNXR2906_i: (S)-3-Hydroxyhexadecanoyl-CoA:NAD+ oxidoreductase | H(+) + NADH(2-) + 3-oxopalmitoyl-CoA(4-) <-> NAD(+) + (S)-3-hydroxypalmitoyl-CoA | intracellular | 1.1.1.211, 1.1.1.35 | A2cp1_0388 or A2cp1_0437 | -
MNXR1871_i: (S)-3-Hydroxyhexadecanoyl-CoA hydro-lyase | H2O + (E)-hexadec-2-enoyl-CoA <-> (S)-3-hydroxypalmitoyl-CoA | intracellular | 4.2.1.17, 4.2.1.74 | A2cp1_0437 | -
MNXR5569_i: Aldehyde:NAD+ oxidoreductase | H2O + aldehyde + NAD(+) <-> 2 H(+) + NADH(2-) + fatty acid anion | intracellular | 1.2.1.3, 1.2.1.5 | MetaCyc_GH35_1280_MONOMER or MetaCyc_GH35_3264_MONOMER | -
MNXR41664_i: cis,cis-3,6-Dodecadienoyl-CoA delta3-cis-delta2-trans-isomerase | trans,cis-Lauro-2,6-dienoyl-CoA <-> cis,cis-3,6-Dodecadienoyl-CoA | intracellular | 5.3.3.8 | A2cp1_0437 | -
MNXR2003_i: Palmitate:CoA ligase (AMP-forming) | diphosphate(3-) + AMP + palmitoyl-CoA <-> palmitate + CoA + ATP | intracellular | 6.2.1.12, 6.2.1.3 | A2cp1_0981 or A2cp1_1326 or A2cp1_1600 or A2cp1_1619 | -